Carotenoid biosynthesis in Saccharomyces cerevisiae
Subsystem of Saccharomyces cerevisiae-M-839.6428285154482 (SandraCastilloPriego/CarveFungi), a genome-scale metabolic model of Saccharomyces cerevisiae. It holds 6 reactions.
The model file names no subsystems; reactions are grouped by the subsystem or pathway that their identifiers have in BiGG, VMH, KEGG or MetaCyc, so a group may be only a fragment of its pathway.

- 2 ferricytochrome c + 15-cis-phytoene -> 2 ferrocytochrome c + all-trans-phytofluene in the cytosol. 15-cis-phytoene:acceptor oxidoreductase (1.3.99.28|1.3.99.29|1.3.99.30|1.3.99.31), no gene assigned.
- 2 ferricytochrome c + all-trans-phytofluene -> 2 ferrocytochrome c + all-trans-zeta-carotene in the cytosol. 15-cis-phytoene:acceptor oxidoreductase (1.3.99.28|1.3.99.29|1.3.99.30|1.3.99.31|1.3.5.5), no gene assigned.
- 2 ferricytochrome c + all-trans-zeta-carotene -> 2 ferrocytochrome c + neurosporene in the cytosol. zeta-Carotene, hydrogen-donor:oxygen oxidoreductase (1.3.5.6|1.3.99.26|1.3.99.28|1.3.99.30|1.3.99.31), no gene assigned.
- 2 ferricytochrome c + neurosporene -> lycopene + 2 ferrocytochrome c in the cytosol. Neurosporene, hydrogen-donor:oxygen oxidoreductase (1.3.5.6|1.3.99.26|1.3.99.30|1.3.99.31), no gene assigned.
- lycopene -> gamma-carotene in the cytosol. carotenoid beta-end group lyase (decyclizing) (5.5.1.19), no gene assigned.
- gamma-carotene -> beta-Carotene in the cytosol. carotenoid beta-end group lyase (decyclizing) (5.5.1.19), no gene assigned.